Pyruvate metabolism in Escherichia coli str. K-12 substr. MG1655
Subsystem of m9-EX_glc__D_e:10.0-deletion_crpContext_Model (extrevaro/e-merlin), a genome-scale metabolic model of Escherichia coli str. K-12 substr. MG1655. It holds 8 reactions and 21 genes.
The model file names no subsystems; reactions are grouped by the subsystem or pathway that their identifiers have in BiGG, VMH, KEGG or MetaCyc, so a group may be only a fragment of its pathway.

1. Acetate kinase (ACKr), EC 2.7.2.1, 2.7.2.15
   Acetate + ATP C10H12N5O13P3 ⇌ Acetyl phosphate + ADP C10H12N5O10P2  (cytosol)
   Genes: purT or ackA or tdcD

2. Phosphotransacetylase (PTAr), EC 2.3.1.8
   Acetyl-CoA + Phosphate ⇌ Acetyl phosphate + CoA  (cytosol)
   Genes: pta or eutD

3. Alcohol dehydrogenase (ethanol) (ALCD2x), EC 1.1.1.1, 1.1.1.71
   Ethanol + NAD+ ⇌ Acetaldehyde + H+ + NADH  (cytosol)
   Genes: frmA or adhE or adhP

4. Acetaldehyde dehydrogenase (acetylating) (ACALD), EC 1.2.1.10
   Acetaldehyde + CoA + NAD+ ⇌ Acetyl-CoA + H+ + NADH  (cytosol)
   Genes: mhpF or adhE

5. Pyruvate synthase (POR5)
   2 Flavodoxin semi oxidized + CoA + Pyruvate ⇌ Acetyl-CoA + 2 Flavodoxin reduced + CO2 + H+  (cytosol)
   Genes: (fldA and ydbK) or (ydbK and fldB)

6. D-lactate dehydrogenase (LDH_D), EC 1.1.1.28
   NAD+ + D-Lactate ⇌ H+ + NADH + Pyruvate  (cytosol)
   Genes: ldhA or dld

7. Pyruvate formate lyase (PFL), EC 2.3.1.54
   CoA + Pyruvate → Acetyl-CoA + Formate  (cytosol)
   Genes: (pflA and pflB) or (pflA and tdcE) or (pflD and pflC) or (pflA and pflB and grcA)

8. Oxaloacetate decarboxylase (OAADC), EC 1.1.1.38, 1.1.1.40, 4.1.1.3
   H+ + Oxaloacetate → CO2 + Pyruvate  (cytosol)
   Genes: eda